tRNA metabolism in Saccharomyces cerevisiae S288C
Subsystem of Model Exported from COBRA Toolbox (hongzhonglu/yeast_GEM_multi_omics_analysis), a genome-scale metabolic model of Saccharomyces cerevisiae S288C. It holds 29 reactions and 29 genes.

- ATP + L-arginine + tRNA(Arg) → AMP + Arg-tRNA(Arg) + diphosphate in the cytoplasm. arginyl-tRNA synthetase, encoded by YDR341C.
- ATP + L-asparagine + tRNA(Asn) → AMP + Asn-tRNA(Asn) + diphosphate in the cytoplasm. Asparaginyl-tRNA synthetase, encoded by DED81 [YHR019C].
- ATP + L-aspartate + tRNA(Asp) → AMP + Asp-tRNA(Asp) + diphosphate in the cytoplasm. Aspartyl-tRNA synthetase, encoded by DPS1 [YLL018C].
- ATP + L-aspartate + tRNA(Asp) → AMP + Asp-tRNA(Asp) + diphosphate in the cytoplasm. Aspartyl-tRNA synthetase, encoded by MSD1 [YPL104W].
- ATP + L-cysteine + tRNA(Cys) → AMP + Cys-tRNA(Cys) + diphosphate in the cytoplasm. cysteinyl-tRNA synthetase, encoded by CRS1 [YNL247W].
- ATP + L-glutamine + tRNA(Gln) → AMP + diphosphate + Gln-tRNA(Gln) in the cytoplasm. glutaminyl-tRNA synthetase, encoded by GLN4 [YOR168W].
- ATP + L-glutamate + tRNA(Glu) → AMP + diphosphate + Glu-tRNA(Glu) in the cytoplasm. glutamyl-tRNA synthetase, encoded by GUS1 [YGL245W].
- ATP + L-histidine + tRNA(His) → AMP + diphosphate + His-tRNA(His) in the cytoplasm. histidyl-tRNA synthetase, encoded by HTS1 [YPR033C].
- ATP + L-histidine + tRNA(His) → AMP + diphosphate + His-tRNA(His) in the cytoplasm. histidyl-tRNA synthetase, encoded by HTS1 [YPR033C].
- ATP + L-isoleucine + tRNA(Ile) → AMP + diphosphate + Ile-tRNA(Ile) in the cytoplasm. isoleucyl-tRNA synthetase, encoded by ILS1 [YBL076C].
- ATP + L-leucine + tRNA(Leu) → AMP + diphosphate + Leu-tRNA(Leu) in the cytoplasm. leucyl-tRNA synthetase, encoded by CDC60 [YPL160W].
- ATP + L-lysine + tRNA(Lys) → AMP + diphosphate + Lys-tRNA(Lys) in the cytoplasm. lysyl-tRNA synthetase, encoded by KRS1 [YDR037W].
- ATP + L-lysine + tRNA(Lys) → AMP + diphosphate + Lys-tRNA(Lys) in the cytoplasm. lysyl-tRNA synthetase, encoded by MSK1 [YNL073W].
- ATP + L-methionine + tRNA(Met) → AMP + diphosphate + Met-tRNA(Met) in the cytoplasm. methionyl-tRNA synthetase, encoded by MES1 [YGR264C].
- ATP + L-phenylalanine + tRNA(Phe) → AMP + diphosphate + Phe-tRNA(Phe) in the cytoplasm. phenylalanyl-tRNA synthetase, encoded by FRS2 [YFL022C] and FRS1 [YLR060W].
- ATP + L-proline + tRNA(Pro) → AMP + diphosphate + Pro-tRNA(Pro) in the cytoplasm. prolyl-tRNA synthetase, encoded by YHR020W. model.S(601,719) curated (PR #222)
- ATP + L-serine + tRNA(Ser) → AMP + diphosphate + Ser-tRNA(Ser) in the cytoplasm. seryl-tRNA synthetase, encoded by SES1 [YDR023W] or DIA4 [YHR011W].
- ATP + L-threonine + tRNA(Thr) → AMP + diphosphate + Thr-tRNA(Thr) in the cytoplasm. threonyl-tRNA synthetase, encoded by THS1 [YIL078W].
- ATP + L-threonine + tRNA(Thr) → AMP + diphosphate + Thr-tRNA(Thr) in the cytoplasm. threonyl-tRNA synthetase, encoded by MST1 [YKL194C].
- ATP + L-tryptophan + tRNA(Trp) → AMP + diphosphate + Trp-tRNA(Trp) in the cytoplasm. tryptophanyl-tRNA synthetase, encoded by WRS1 [YOL097C].
- ATP + L-tryptophan + tRNA(Trp) → AMP + diphosphate + Trp-tRNA(Trp) in the cytoplasm. tryptophanyl-tRNA synthetase, encoded by MSW1 [YDR268W].
- ATP + L-tyrosine + tRNA(Tyr) → AMP + diphosphate + Tyr-tRNA(Tyr) in the cytoplasm. tyrosyl-tRNA synthetase, encoded by MSY1 [YPL097W].
- ATP + L-valine + tRNA(Val) → AMP + diphosphate + Val-tRNA(Val) in the cytoplasm. valyl-tRNA synthetase, encoded by VAS1 [YGR094W].
- ATP + L-valine + tRNA(Val) → AMP + diphosphate + Val-tRNA(Val) in the cytoplasm. valyl-tRNA synthetase, encoded by VAS1 [YGR094W].
- H2O + Glycyl-tRNA(Ala) ⇌ H+ + L-glycine + tRNA(Ala) in the cytoplasm. D-aminoacyl-tRNA deacylase (DTD) (EC 3.1.1.96) (D-tyrosyl-tRNA(Tyr) deacylase) (Gly-tRNA(Ala) deacylase) (EC 3.1.1.-), encoded by DTD1 [YDL219W]. added after new annotation (PR #142) | model.S(601,3584) curated (PR #222)
- ATP + L-glycine + tRNA(Gly) → AMP + diphosphate + Gly-tRNA(Gly) in the cytoplasm. glycyl-tRNA synthetase, encoded by GRS1 [YBR121C] or GRS2 [YPR081C].
- ATP + L-alanine + tRNA(Ala) → Ala-tRNA(Ala) + AMP + diphosphate in the cytoplasm. alanyl-tRNA synthetase, encoded by ALA1 [YOR335C].
- H2O + D-tyrosyl-tRNA(Tyr) ⇌ H+ + tRNA(Tyr) + D-tyrosine in the cytoplasm. D-aminoacyl-tRNA deacylase (DTD) (EC 3.1.1.96) (D-tyrosyl-tRNA(Tyr) deacylase) (Gly-tRNA(Ala) deacylase) (EC 3.1.1.-), encoded by DTD1 [YDL219W]. added after new annotation (PR #142)
- ATP + L-tyrosine + tRNA(Tyr) → AMP + diphosphate + Tyr-tRNA(Tyr) in the cytoplasm. tyrosyl-tRNA synthetase, encoded by TYS1 [YGR185C].

Genes: ALA1, YDR341C, DED81, DPS1, MSD1, CRS1, GLN4, GUS1, GRS1, GRS2, HTS1, ILS1, CDC60, KRS1, MSK1, MES1, FRS2, FRS1, YHR020W, SES1, DIA4, THS1, MST1, WRS1, MSW1, TYS1, MSY1, VAS1, DTD1